One subsystem of Path2Models BMID000000140331, a genome-scale metabolic model of Streptobacillus moniliformis (strain ATCC 14647 / DSM 12112 / NCTC 10651 / 9901): 1 reaction and 4 genes.
The model assigns no subsystems; reactions are grouped by the KEGG pathway of their KEGG reaction, so a group may be only a fragment of its pathway. Arrows are two-way because the pipeline did not curate directions.

reaction | equation | compartment | EC | gene rule | PMID
sedoheptulose-7-phosphate:D-glyceraldehyde-3-phosphate glycolaldehydetransferase | sedoheptulose 7-phosphate(2-) + 1-deoxy-1-imino-D-erythrose 4-phosphate <=> 3-amino-3-deoxy-D-fructose 6-phosphate + D-ribose 5-phosphate | intracellular | 2.2.1.-, 2.2.1.1 | SMON_RS05820 or SMON_RS05825 or SMON_RS07045 or SMON_RS07050 | -

Subsystem: Biosynthesis of ansamycins